One subsystem of iMS837_modified (MSBIDynamics/SE7942_beta_hydroxyaspartate_GEM), a genome-scale metabolic model of Synechococcus elongatus PCC 7942 = FACHB-805: 4 reactions and 5 genes.
The model file names no subsystems; reactions are grouped by the subsystem or pathway that their identifiers have in BiGG, VMH, KEGG or MetaCyc, so a group may be only a fragment of its pathway.

- 2 H+ + NADH + Oxygen + Precorrin 3A → H2O + NAD+ + Precorrin 3B in the cytosol. Precorrin-3B synthase, encoded by Synpcc7942_1851.
- 3 H+ + Precorrin 8X ⇌ Hydrogenobyrinate in the cytosol. Precorrin-8X methylmutase (EC 5.4.99.61), encoded by Synpcc7942_1852. Rhea 22512, 22513; KEGG R05177; MetaNetX MNXR138689.
- 2 ATP + 2 L-Glutamine + 2 H2O + Hydrogenobyrinate → 2 ADP + 2 L-Glutamate + 2 H+ + Hydrogenobyrinate a,c diamide + 2 Orthophosphate in the cytosol. Hydrogenobyrinic acid a,c-diamide synthase, encoded by Synpcc7942_1855.
- 2 S-Adenosyl-L-methionine + Fe2+ + NAD+ + Uroporphyrinogen III → 2 S-Adenosyl-L-homocysteine + 5 H+ + NADH + siroheme in the cytosol. Siroheme synthsis, encoded by Synpcc7942_2610 and Synpcc7942_2611.

Genes: Synpcc7942_1851, Synpcc7942_1855, Synpcc7942_1852, Synpcc7942_2610, Synpcc7942_2611

Subsystem: Cofactor biosynthesis: Vitamin B12